Path2Models BMID000000142586: Tryptophan metabolism
Organism: Brucella melitensis (strain M28)
10 reactions and 15 genes.
The model assigns no subsystems; reactions are grouped by the KEGG pathway of their KEGG reaction, so a group may be only a fragment of its pathway. Arrows are two-way because the pipeline did not curate directions.

1. (S)-3-Hydroxybutanoyl-CoA hydro-lyase, EC 4.2.1.-, 4.2.1.116, 4.2.1.17, 4.2.1.55
   H2O + crotonoyl-CoA(4-) <-> (S)-3-hydroxybutanoyl-CoA(4-)  (intracellular)
   Genes: BM28_A2172 or BM28_B0761

2. (S)-3-Hydroxybutanoyl-CoA:NAD+ oxidoreductase, EC 1.1.1.157, 1.1.1.211, 1.1.1.35
   H(+) + NADH(2-) + acetoacetyl-CoA(4-) <-> (S)-3-hydroxybutanoyl-CoA(4-) + NAD(+)  (intracellular)
   Genes: BM28_B0761 or BM28_A1957 or BM28_B0217 or BM28_B1082

3. 2-oxoadipate dehydrogenase complex, EC 1.2.1.52, 1.2.4.2, 1.8.1.4, 2.3.1.61
   CoA + 2-oxoadipate(2-) + NAD(+) <-> NADH(2-) + CO(2) + glutaryl-CoA(5-)  (intracellular)
   Genes: BM28_A1914

4. Glutaryl-CoA:(acceptor) 2,3-oxidoreductase (decarboxylating), EC 1.3.8.6, 1.3.99.7
   CO(2) + crotonoyl-CoA(4-) + a reduced electron-transfer flavoprotein <-> Electron-transferring flavoprotein + glutaryl-CoA(5-)  (intracellular)
   Genes: BM28_A1096

5. Indole-3-acetaldehyde:NAD+ oxidoreductase, EC 1.2.1.3
   H2O + indole-3-acetaldehyde + NAD(+) <-> 2 H(+) + NADH(2-) + indole-3-acetate  (intracellular)
   Genes: BM28_A0219 or BM28_B0873

6. Indole-3-acetamide amidohydrolase, EC 3.5.1.4
   H2O + indole-3-acetamide <-> NH4(+) + indole-3-acetate  (intracellular)
   Genes: BM28_B0099 or BM28_B1063

7. 5-Hydroxyindoleacetaldehyde:NAD+ oxidoreductase, EC 1.2.1.3
   2 H(+) + NADH(2-) + (5-hydroxyindol-3-yl)acetate <-> (5-hydroxyindol-3-yl)acetaldehyde + H2O + NAD(+)  (intracellular)
   Genes: BM28_A0219 or BM28_B0873

8. 5-hydroxyindoleacetaldehyde:oxygen oxidoreductase, EC 1.2.3.1
   H(+) + (5-hydroxyindol-3-yl)acetate + hydrogen peroxide <-> (5-hydroxyindol-3-yl)acetaldehyde + H2O + dioxygen  (intracellular)
   Genes: BM28_A0219 or BM28_B0873

9. R02670, EC 1.11.1.21, 1.11.1.6
   2 H(+) + 2 hydrogen peroxide + 2 superoxide + Cinnavalininate <-> 2 3-hydroxyanthranilate + 4 dioxygen  (intracellular)
   Genes: BM28_B0345

10. Acetyl-CoA:acetyl-CoA C-acetyltransferase, EC 2.3.1.16, 2.3.1.9
   CoA + acetoacetyl-CoA(4-) <-> 2 acetyl-CoA(4-)  (intracellular)
   Genes: BM28_A1767 or BM28_B0425 or BM28_B0762